De Novo Triacylglycerol Biosynthesis TG(a-25:0/i-17:0/i-24:0) (SMP0110922, PW111965)

Organism: Bos taurus
Category: Metabolic

Reactions:
1. NADH + Dihydroxyacetone phosphate + Hydrogen Ion => NAD + Glycerol 3-phosphate; catalyst: Glycerol-3-phosphate dehydrogenase [NAD(+)], cytoplasmic (GPD1)
2. Anteisopentacosanoyl-CoA + Glycerol 3-phosphate => Coenzyme A + LPA(a-25:0/0:0); catalyst: Dihydroxyacetone phosphate acyltransferase (GNPAT)
3. Transport: LPA(a-25:0/0:0) [Mitochondrial Outer Membrane] => LPA(a-25:0/0:0) [Endoplasmic Reticulum Membrane]
4. LPA(a-25:0/0:0) + Isoheptadecanoyl-CoA => Coenzyme A + PA(a-25:0/i-17:0); catalyst: 1-acyl-sn-glycerol-3-phosphate acyltransferase alpha (AGPAT1)
5. Water + PA(a-25:0/i-17:0) => Phosphate + DG(a-25:0/i-17:0/0:0); catalyst: Lipin 1 (LPIN1)
6. Isotetracosanoyl-CoA + DG(a-25:0/i-17:0/0:0) => Coenzyme A + TG(a-25:0/i-17:0/i-24:0); catalyst: Diacylglycerol O-acyltransferase 1 (DGAT1)

Linked pathways:
Glycolysis via Dihydroxyacetone phosphate

Proteins:
Glycerol-3-phosphate dehydrogenase [NAD(+)], cytoplasmic (GPD1, Q5EA88); Dihydroxyacetone phosphate acyltransferase (GNPAT, A4IF87); Lipin 1 (LPIN1, E1BPE8); Diacylglycerol O-acyltransferase 1 (DGAT1, Q8MK44); 1-acyl-sn-glycerol-3-phosphate acyltransferase alpha (AGPAT1, Q95JH2)

Metabolites:
Anteisopentacosanoyl-CoA; Coenzyme A; DG(a-25:0/i-17:0/0:0); Dihydroxyacetone phosphate; Glycerol 3-phosphate; Hydrogen Ion; Isoheptadecanoyl-CoA; Isotetracosanoyl-CoA; LPA(a-25:0/0:0); NAD; NADH; PA(a-25:0/i-17:0); Phosphate; TG(a-25:0/i-17:0/i-24:0); Water

Description:
A triglyceride (TG, triacylglycerol, TAG, or triacylglyceride) is an ester derived from glycerol and three fatty acids. Triglycerides are the main constituents of body fat in humans and other animals, as well as vegetable fat. They are also present in the blood to enable the bidirectional transference of adipose fat and blood glucose from the liver, and are a major component of human skin oils (Wikipedia). De novo biosynthesis of triglycerides is also known as the phosphatidic acid pathway, and it is mainly associated with the liver and adipose tissue. All membrane-localized enzymes are coloured dark green in the image. First, dihydroxyacetone phosphate (or glycerone phosphate) from glycolysis is used by the cytosolic enzyme glycerol-3-phosphate dehydrogenase [NAD(+)] to synthesize sn-glycerol 3-phosphate. Second, the mitochondrial outer membrane enzyme glycerol-3-phosphate acyltransferase esterifies an acyl-group to the sn-1 position of sn-glycerol 3-phosphate to form 1-acyl-sn-glycerol 3-phosphate (lysophosphatidic acid or LPA). The next three steps are localized to the endoplasmic reticulum membrane. The enzyme 1-acyl-sn-glycerol-3-phosphate acyltransferase converts LPA into phosphatidic acid (1,2-diacyl-sn-glycerol 3-phosphate) by esterifying an acyl-group to the sn-2 position of the glycerol backbone. Next, magnesium-dependent phosphatidate phosphatase catalyzes the conversion of phosphatidic acid into diacylglycerol. Last, the enzyme diacylglycerol O-acyltransferase synthesizes triacylglycerol from diacylglycerol and a fatty acyl-CoA.